Path2Models BMID000000142462: D-Alanine metabolism
Organism: Methanomethylovorans hollandica (strain DSM 15978 / NBRC 107637 / DMS1)
1 reaction and 1 gene.
The model assigns no subsystems; reactions are grouped by the KEGG pathway of their KEGG reaction, so a group may be only a fragment of its pathway. Arrows are two-way because the pipeline did not curate directions.

- H(+) + D-alanyl-D-alanine + ADP + phosphate <=> 2 D-alanine zwitterion + ATP in the intracellular. D-alanine:D-alanine ligase (ADP-forming) (EC 6.3.2.4), encoded by METHO_RS10350 [Metho_2160].